Terpenoid backbone biosynthesis in Toxoplasma gondii ME49
Subsystem of Eremothecium_SEED_model (BioSystemsUM/merlinv4_paper), a genome-scale metabolic model of Toxoplasma gondii ME49. It holds 12 reactions and 7 genes.
The model file names no subsystems; reactions are grouped by the subsystem or pathway that their identifiers have in BiGG, VMH, KEGG or MetaCyc, so a group may be only a fragment of its pathway.

- NADPH + H+ + 1-Hydroxy-2-methyl-2-butenyl 4-diphosphate -> H2O + NADP + DMAPP in the cytosol_0. dimethyallyl diphosphate:NADP+ oxidoreductase (EC 1.17.1.2), encoded by TGME49_227420.
- Isopentenyldiphosphate <-> DMAPP in the cytosol_0. Isopentenyl-diphosphate delta3-delta2-isomerase (EC 5.3.3.2), encoded by TGME49_255350.
- NADP + 2-C-methyl-D-erythritol4-phosphate <-> NADPH + H+ + 1-deoxy-D-xylulose5-phosphate in the cytosol_0. 1-Deoxy-D-xylulose-5-phosphate isomeroreductase (EC 1.1.1.267), encoded by TGME49_214850.
- NADH + H+ + 1-Hydroxy-2-methyl-2-butenyl 4-diphosphate -> H2O + NAD + DMAPP in the cytosol_0. 1-hydroxy-2-methyl-2-(E)-butenyl 4-diphosphate reductase (dmpp) (EC 1.17.1.2), encoded by TGME49_227420.
- NADH + H+ + 1-Hydroxy-2-methyl-2-butenyl 4-diphosphate -> H2O + NAD + Isopentenyldiphosphate in the cytosol_0. isopentenyl diphosphate NAD plus oxidoreductase (EC 1.17.1.2), encoded by TGME49_227420.
- 8 Isopentenyldiphosphate + Farnesyldiphosphate <-> 8 PPi + 8 H+ + Bactoprenyl diphosphate in the cytosol_0. Undecaprenyl diphosphate synthase (EC 2.5.1.31), encoded by TGME49_316770.
- CTP + 2-C-methyl-D-erythritol4-phosphate <-> PPi + 4--cytidine5-diphospho-2-C-methyl-D-erythritol in the cytosol_0. CTP: 2-C-Methyl-D-erythritol 4-phosphate cytidylyltransferase (EC 2.7.7.60), encoded by TGME49_306260.
- ATP + 4--cytidine5-diphospho-2-C-methyl-D-erythritol <-> ADP + H+ + 2-phospho-4--cytidine5-diphospho-2-C-methyl-D-erythritol in the cytosol_0. ATP 4 Cytidine 5 diphospho 2 C methyl D erythritol 2 phosphotransferase (EC 2.7.1.148), encoded by TGME49_306550.
- 2-phospho-4--cytidine5-diphospho-2-C-methyl-D-erythritol <-> CMP + 2-C-methyl-D-erythritol2-4-cyclodiphosphate in the cytosol_0. 2 Phospho 4 cytidine 5 diphospho 2 C methyl D erythritol CMP lyase cyclizing (EC 4.6.1.12), encoded by TGME49_255690.
- NADPH + H+ + 1-Hydroxy-2-methyl-2-butenyl 4-diphosphate -> H2O + NADP + Isopentenyldiphosphate in the cytosol_0. isopentenyl-diphosphate:NAD(P)+ oxidoreductase (EC 1.17.1.2), encoded by TGME49_227420.
- PPi + Farnesyldiphosphate + H+ -> Isopentenyldiphosphate + Geranyldiphosphate in the cytosol_0. Geranyl-diphosphate:isopentenyl-diphosphate geranyltrans-transferase (EC 2.5.1.10), encoded by unknown gene.
- H+ + Geranyldiphosphate + PPi -> Isopentenyldiphosphate + DMAPP in the cytosol_0. Dimethylallyl-diphosphate:isopentenyl-diphosphate (EC 2.5.1.1), encoded by unknown gene.

Genes: TGME49_227420, TGME49_214850, TGME49_255350, TGME49_255690, TGME49_306550, TGME49_306260, TGME49_316770